Pathway: Phenylalanine metabolism - Amycolatopsis mediterranei U32
KEGG pathway amd00360
Organism: Amycolatopsis mediterranei U32 (Prokaryotes > Bacteria > Actinomycetota > Amycolatopsis)
Genes are placed on KEGG's reference pathway by orthology. The organism may not use every step.
Class: Metabolism > Amino acid metabolism

[Trans-cinnamate degradation, trans-cinnamate => acetyl-CoA (module M00545, complete in this genome)]
(1) trans-Cinnamate => cis-3-(3-Carboxyethenyl)-3,5-cyclohexadiene-1,2-diol. trans-Cinnamate + Oxygen + NADH + H+ <=> cis-3-(3-Carboxyethenyl)-3,5-cyclohexadiene-1,2-diol + NAD+ (R06783, EC 1.14.12.19). Catalysed by 3-phenylpropionate/trans-cinnamate dioxygenase ferredoxin reductase component: hcaD (AMED_0391), AMED_1829, AMED_4383; 3-phenylpropionate/trans-cinnamate dioxygenase ferredoxin component: hcaC (AMED_7562), hcaC (AMED_7994).
(2) cis-3-(3-Carboxyethenyl)-3,5-cyclohexadiene-1,2-diol => trans-2,3-Dihydroxycinnamate. Reaction R06785. No gene is listed for this step.
(3) From the substrate of step 1: trans-Cinnamate => trans-3-Hydroxycinnamate. Reaction R06781. No gene is listed for this step.
(4) trans-3-Hydroxycinnamate => trans-2,3-Dihydroxycinnamate. trans-3-Hydroxycinnamate + Oxygen + NADH + H+ <=> trans-2,3-Dihydroxycinnamate + H2O + NAD+ (R06787, EC 1.14.13.127). Catalysed by 3-(3-hydroxy-phenyl)propionate hydroxylase: mhpA (AMED_5351).
(5) trans-2,3-Dihydroxycinnamate => 2-Hydroxy-6-ketononatrienedioate. trans-2,3-Dihydroxycinnamate + Oxygen <=> 2-Hydroxy-6-ketononatrienedioate (R06788, EC 1.13.11.16). Catalysed by 2,3-dihydroxyphenylpropionate 1,2-dioxygenase: mhpB (AMED_5706).
(6) 2-Hydroxy-6-ketononatrienedioate => 2-Hydroxy-2,4-pentadienoate. 2-Hydroxy-6-ketononatrienedioate + H2O <=> 2-Hydroxy-2,4-pentadienoate + Fumarate (R06789, EC 3.7.1.14). Catalysed by 2-hydroxy-6-oxonona-2,4-dienedioate hydrolase: mhpC (AMED_5705).
(7) 2-Hydroxy-2,4-pentadienoate => 4-Hydroxy-2-oxopentanoate. 2-Hydroxy-2,4-pentadienoate + H2O <=> 4-Hydroxy-2-oxopentanoate (R02601, EC 4.2.1.80). Catalysed by 2-keto-4-pentenoate hydratase: AMED_8623.
(8) 4-Hydroxy-2-oxopentanoate => Acetaldehyde. Acetaldehyde + Pyruvate <=> 4-Hydroxy-2-oxopentanoate (R00750, EC 4.1.3.39). Catalysed by 4-hydroxy 2-oxovalerate aldolase: mhpE (AMED_4220).
(9) Acetaldehyde <=> Acetyl-CoA. Acetaldehyde + CoA + NAD+ <=> Acetyl-CoA + NADH + H+ (R00228, EC 1.2.1.10). Catalysed by acetaldehyde dehydrogenase: mhpF (AMED_4219).

[Phenylacetate degradation, phenylaxetate => acetyl-CoA/succinyl-CoA (module M00878, partly present)]
(1) Phenylacetic acid => Phenylacetyl-CoA. ATP + Phenylacetic acid + CoA <=> AMP + Diphosphate + Phenylacetyl-CoA (R02539, EC 6.2.1.30). Catalysed by phenylacetate-CoA ligase: paaK (AMED_1561), paaK (AMED_3821).
(2) Phenylacetyl-CoA => 2-(1,2-Epoxy-1,2-dihydrophenyl)acetyl-CoA. Phenylacetyl-CoA + Oxygen + NADPH + H+ <=> 2-(1,2-Epoxy-1,2-dihydrophenyl)acetyl-CoA + H2O + NADP+ (R09838, EC 1.14.13.149). Catalysed by ring-1,2-phenylacetyl-CoA epoxidase subunit PaaA: paaA (AMED_1564); ring-1,2-phenylacetyl-CoA epoxidase subunit PaaB: paaB (AMED_1565); ring-1,2-phenylacetyl-CoA epoxidase subunit PaaC: paaC (AMED_1566); ring-1,2-phenylacetyl-CoA epoxidase subunit PaaD: paaD (AMED_1567); ring-1,2-phenylacetyl-CoA epoxidase subunit PaaE: paaE (AMED_1568).
(3) 2-(1,2-Epoxy-1,2-dihydrophenyl)acetyl-CoA <=> 2-Oxepin-2(3H)-ylideneacetyl-CoA (R09837, EC 5.3.3.18). Catalysed by 2-(1,2-epoxy-1,2-dihydrophenyl)acetyl-CoA isomerase: paaG (AMED_1060), paaG (AMED_3129), paaG (AMED_8398).
(4) 2-Oxepin-2(3H)-ylideneacetyl-CoA => 3-Oxo-5,6-dehydrosuberyl-CoA semialdehyde. 2-Oxepin-2(3H)-ylideneacetyl-CoA + H2O <=> 3-Oxo-5,6-dehydrosuberyl-CoA semialdehyde (R09836, EC 3.3.2.12). Catalysed by oxepin-CoA hydrolase / 3-oxo-5,6-dehydrosuberyl-CoA semialdehyde dehydrogenase: paaZ (AMED_1563).
(5) 3-Oxo-5,6-dehydrosuberyl-CoA semialdehyde => 3-Oxo-5,6-dehydrosuberyl-CoA. 3-Oxo-5,6-dehydrosuberyl-CoA semialdehyde + NADP+ + H2O <=> 3-Oxo-5,6-dehydrosuberyl-CoA + NADPH + H+ (R09820, EC 1.2.1.91). Catalysed by oxepin-CoA hydrolase / 3-oxo-5,6-dehydrosuberyl-CoA semialdehyde dehydrogenase: paaZ.
(6) 3-Oxo-5,6-dehydrosuberyl-CoA => 5-Carboxy-2-pentenoyl-CoA. 3-Oxo-5,6-dehydrosuberyl-CoA + CoA <=> 5-Carboxy-2-pentenoyl-CoA + Acetyl-CoA (R09839, EC 2.3.1.223). Catalysed by 2-(1,2-epoxy-1,2-dihydrophenyl)acetyl-CoA isomerase: paaG.
(7) 5-Carboxy-2-pentenoyl-CoA => (3S)-3-Hydroxyadipyl-CoA. 5-Carboxy-2-pentenoyl-CoA + H2O <=> (3S)-3-Hydroxyadipyl-CoA (R06942, EC 4.2.1.17). Catalysed by enoyl-CoA hydratase: paaG (AMED_0542), paaG (AMED_1614).
(8) (3S)-3-Hydroxyadipyl-CoA => 3-Oxoadipyl-CoA. (3S)-3-Hydroxyadipyl-CoA + NAD+ <=> 3-Oxoadipyl-CoA + NADH + H+ (R06941, EC 1.1.1.157). Catalysed by 3-hydroxybutyryl-CoA dehydrogenase: paaH (AMED_4061), paaH (AMED_4765), paaH (AMED_7280), paaH (AMED_7745), paaH (AMED_8937), paaH (AMED_9025).
(9) 3-Oxoadipyl-CoA => Succinyl-CoA. Reaction R00829. No gene is listed for this step.

[Further reactions]
  3-(2,3-Dihydroxyphenyl)propanoate => 2-Hydroxy-6-oxonona-2,4-diene-1,9-dioate. 3-(2,3-Dihydroxyphenyl)propanoate + Oxygen <=> 2-Hydroxy-6-oxonona-2,4-diene-1,9-dioate (R04376, EC 1.13.11.16). Catalysed by 2,3-dihydroxyphenylpropionate 1,2-dioxygenase: mhpB.
  2-Hydroxy-6-oxonona-2,4-diene-1,9-dioate => Succinate + 2-Hydroxy-2,4-pentadienoate. 2-Hydroxy-2,4-pentadienoate + Succinate <=> 2-Hydroxy-6-oxonona-2,4-diene-1,9-dioate + H2O (R02603, EC 3.7.1.14). Catalysed by 2-hydroxy-6-oxonona-2,4-dienedioate hydrolase: mhpC.
  3-(3-Hydroxyphenyl)propanoic acid => 3-(2,3-Dihydroxyphenyl)propanoate. 3-(3-Hydroxyphenyl)propanoic acid + Oxygen + NADH + H+ <=> 3-(2,3-Dihydroxyphenyl)propanoate + H2O + NAD+ (R06786, EC 1.14.13.127). Catalysed by 3-(3-hydroxy-phenyl)propionate hydroxylase: mhpA.
  Phenylpropanoate => cis-3-(Carboxy-ethyl)-3,5-cyclo-hexadiene-1,2-diol. Phenylpropanoate + Oxygen + NADH + H+ <=> cis-3-(Carboxy-ethyl)-3,5-cyclo-hexadiene-1,2-diol + NAD+ (R06782, EC 1.14.12.19). Catalysed by 3-phenylpropionate/trans-cinnamate dioxygenase ferredoxin reductase component: hcaD, AMED_1829, AMED_4383; 3-phenylpropionate/trans-cinnamate dioxygenase ferredoxin component: hcaC.
  Phenylacetyl-CoA => Phenylacetic acid. Phenylacetyl-CoA + H2O <=> Phenylacetic acid + CoA (R09840, EC 3.1.2.-). Catalysed by acyl-CoA thioesterase: paaI (AMED_1562).
  Phenylpyruvate <=> L-Phenylalanine. L-Phenylalanine + 2-Oxoglutarate <=> Phenylpyruvate + L-Glutamate (R00694, EC 2.6.1.9). Catalysed by histidinol-phosphate aminotransferase: hisC (AMED_0272), hisC (AMED_2252), hisC (AMED_7051).
  Phenylpyruvate => 2-Hydroxyphenylacetate. Phenylpyruvate + Oxygen <=> 2-Hydroxyphenylacetate + CO2 (R01372, EC 1.13.11.27). Catalysed by 4-hydroxyphenylpyruvate dioxygenase: AMED_8095.
  2-Phenylacetamide => Phenylacetic acid. 2-Phenylacetamide + H2O <=> Phenylacetic acid + Ammonia (R02540, EC 3.5.1.4). Catalysed by amidase: amiE (AMED_0410), amiE (AMED_1221), AMED_4225, amiE (AMED_5833), amiE (AMED_7373).
  L-Phenylalanine => 2-Phenylacetamide. L-Phenylalanine + Oxygen <=> 2-Phenylacetamide + CO2 (R00698, EC 1.11.1.21). Catalysed by catalase-peroxidase: katG (AMED_4105).
  Phenethylamine <=> Phenylacetaldehyde. Phenethylamine + Oxygen + H2O <=> Phenylacetaldehyde + Ammonia + Hydrogen peroxide (R02613, EC 1.4.3.4). Catalysed by monoamine oxidase: AMED_3481.
  Phenylethyl alcohol <=> Phenylacetaldehyde. Phenylethyl alcohol + NAD+ <=> Phenylacetaldehyde + NADH + H+ (R02611, EC 1.1.1.90). Catalysed by aryl-alcohol dehydrogenase: AMED_3271.

[Compounds on the reference map, across all species]
Pyruvate; Acetyl-CoA; Succinate; L-Phenylalanine; L-Tyrosine; Acetaldehyde; Succinyl-CoA; Fumarate; Phenylpyruvate; trans-Cinnamate; Benzoyl-CoA; Phenylacetyl-CoA; 2-Hydroxy-2,4-pentadienoate; Phenylacetaldehyde; 4-Hydroxyphenylacetate; 3-(2-Hydroxyphenyl)propanoate; trans-2-Hydroxycinnamate; alpha-Oxo-benzeneacetic acid; 3-Oxoadipyl-CoA; D-Phenylalanine; 2-Phenylacetamide; 2-Hydroxy-3-phenylpropenoate; N-Acetyl-L-phenylalanine; 4-Hydroxy-2-oxopentanoate; 3-(2,3-Dihydroxyphenyl)propanoate; Phenylacetylglutamine; 2-Hydroxy-6-oxonona-2,4-diene-1,9-dioate; Phenethylamine; 3-Hydroxyphenylacetate; Phenylacetylglycine; Phenyllactate; Phenylpropanoate; 2-Hydroxyphenylacetate; Phenylethyl alcohol; 2,6-Dihydroxyphenylacetate; Phenylacetic acid; 3-(3-Hydroxyphenyl)propanoic acid; cis-3-(Carboxy-ethyl)-3,5-cyclo-hexadiene-1,2-diol; trans-3-Hydroxycinnamate; cis-3-(3-Carboxyethenyl)-3,5-cyclohexadiene-1,2-diol; trans-2,3-Dihydroxycinnamate; 2-Hydroxy-6-ketononatrienedioate; 5-Carboxy-2-pentenoyl-CoA; (3S)-3-Hydroxyadipyl-CoA; Phenylglyoxylyl-CoA; 3-Oxo-5,6-dehydrosuberyl-CoA; 3-Oxo-5,6-dehydrosuberyl-CoA semialdehyde; 2-Oxepin-2(3H)-ylideneacetyl-CoA; 2-(1,2-Epoxy-1,2-dihydrophenyl)acetyl-CoA; Polyporic acid

[Modules complete in this genome]
  Trans-cinnamate degradation, trans-cinnamate => acetyl-CoA (M00545)

[Related pathways]
  Glycolysis / Gluconeogenesis; Citrate cycle (TCA cycle); Tyrosine metabolism; Benzoate degradation; Phenylalanine, tyrosine and tryptophan biosynthesis; Styrene degradation
